# De Novo Triacylglycerol Biosynthesis TG(18:0/20:0/22:5(7Z,10Z,13Z,16Z,19Z)) (SMP0065957, PW066967)

Organism: Mus musculus
Category: Metabolic
Propagated by homology from PW019220

## Summary
A triglyceride (TG, triacylglycerol, TAG, or triacylglyceride) is an ester derived from glycerol and three fatty acids. Triglycerides are the main constituents of body fat in humans and other animals, as well as vegetable fat. They are also present in the blood to enable the bidirectional transference of adipose fat and blood glucose from the liver, and are a major component of human skin oils (Wikipedia). De novo biosynthesis of triglycerides is also known as the phosphatidic acid pathway, and it is mainly associated with the liver and adipose tissue. All membrane-localized enzymes are coloured dark green in the image. First, dihydroxyacetone phosphate (or glycerone phosphate) from glycolysis is used by the cytosolic enzyme glycerol-3-phosphate dehydrogenase [NAD(+)] to synthesize sn-glycerol 3-phosphate. Second, the mitochondrial outer membrane enzyme glycerol-3-phosphate acyltransferase esterifies an acyl-group to the sn-1 position of sn-glycerol 3-phosphate to form 1-acyl-sn-glycerol 3-phosphate (lysophosphatidic acid or LPA). The next three steps are localized to the endoplasmic reticulum membrane. The enzyme 1-acyl-sn-glycerol-3-phosphate acyltransferase converts LPA into phosphatidic acid (1,2-diacyl-sn-glycerol 3-phosphate) by esterifying an acyl-group to the sn-2 position of the glycerol backbone. Next, magnesium-dependent phosphatidate phosphatase catalyzes the conversion of phosphatidic acid into diacylglycerol. Last, the enzyme diacylglycerol O-acyltransferase synthesizes triacylglycerol from diacylglycerol and a fatty acyl-CoA.

## Reactions and transport
1. NADH + Dihydroxyacetone phosphate + Hydrogen Ion => NAD + Glycerol 3-phosphate; catalyst: Glycerol-3-phosphate dehydrogenase [NAD(+)], cytoplasmic (Gpd1)
2. Stearoyl-CoA + Glycerol 3-phosphate => Coenzyme A + LPA(18:0/0:0); catalyst: Glycerol-3-phosphate acyltransferase 1, mitochondrial (Gpam)
3. Transport: LPA(18:0/0:0) [Mitochondrial Outer Membrane] => LPA(18:0/0:0) [Endoplasmic Reticulum Membrane]
4. Eicosanoyl-CoA + LPA(18:0/0:0) => Coenzyme A + PA(18:0/20:0); catalyst: 1-acyl-sn-glycerol-3-phosphate acyltransferase beta (Agpat2)
5. PA(18:0/20:0) + Water => DG(18:0/20:0/0:0) + Phosphate; catalyst: Phosphatidate phosphatase LPIN1 (Lpin1)
6. Clupanodonoyl-CoA + DG(18:0/20:0/0:0) => Coenzyme A + TG(18:0/20:0/22:5(7Z,10Z,13Z,16Z,19Z)); catalyst: Diacylglycerol O-acyltransferase 1 (Dgat1)

## Linked pathways
Glycolysis via Dihydroxyacetone phosphate

## Proteins
Diacylglycerol O-acyltransferase 1 (Dgat1, Q9Z2A7); Glycerol-3-phosphate acyltransferase 1, mitochondrial (Gpam, Q61586); Phosphatidate phosphatase LPIN1 (Lpin1, Q91ZP3); 1-acyl-sn-glycerol-3-phosphate acyltransferase beta (Agpat2, Q8K3K7); Glycerol-3-phosphate dehydrogenase [NAD(+)], cytoplasmic (Gpd1, P13707)

## Metabolites
Clupanodonoyl-CoA; Coenzyme A; DG(18:0/20:0/0:0); Dihydroxyacetone phosphate; Eicosanoyl-CoA; Glycerol 3-phosphate; Hydrogen Ion; LPA(18:0/0:0); NAD; NADH; PA(18:0/20:0); Phosphate; Stearoyl-CoA; TG(18:0/20:0/22:5(7Z,10Z,13Z,16Z,19Z)); Water

## References
PMID 8944226